# De Novo Triacylglycerol Biosynthesis TG(a-21:0/a-13:0/20:0) (SMP0038251, PW039155)

Organism: Homo sapiens
Category: Metabolic

## Description
A triglyceride (TG, triacylglycerol, TAG, or triacylglyceride) is an ester derived from glycerol and three fatty acids. Triglycerides are the main constituents of body fat in humans and other animals, as well as vegetable fat. They are also present in the blood to enable the bidirectional transference of adipose fat and blood glucose from the liver, and are a major component of human skin oils. (Wikipedia) De novo biosynthesis of triglycerides is also known as the phosphatidic acid pathway, and it is mainly associated with the liver and adipose tissue. All membrane-localized enzymes are coloured dark green in the image. First, dihydroxyacetone phosphate (or glycerone phosphate) from glycolysis is used by the cytosolic enzyme glycerol-3-phosphate dehydrogenase [NAD(+)] to synthesize sn-glycerol 3-phosphate. Second, the mitochondrial outer membrane enzyme glycerol-3-phosphate acyltransferase esterifies an acyl-group to the sn-1 position of sn-glycerol 3-phosphate to form 1-acyl-sn-glycerol 3-phosphate (lysophosphatidic acid or LPA). The next three steps are localized to the endoplasmic reticulum membrane. The enzyme 1-acyl-sn-glycerol-3-phosphate acyltransferase converts LPA into phosphatidic acid (1,2-diacyl-sn-glycerol 3-phosphate) by esterifying an acyl-group to the sn-2 position of the glycerol backbone. Next, magnesium-dependent phosphatidate phosphatase catalyzes the conversion of phosphatidic acid into diacylglycerol. Last, the enzyme diacylglycerol O-acyltransferase synthesizes triacylglycerol from diacylglycerol and a fatty acyl-CoA.

## Steps
1. NADH + Dihydroxyacetone phosphate + Hydrogen Ion => NAD + Glycerol 3-phosphate; catalysed by Glycerol-3-phosphate dehydrogenase [NAD(+)], cytoplasmic (GPD1)
2. Anteisoheneicosanoyl-CoA + Glycerol 3-phosphate => Coenzyme A + LPA(a-21:0/0:0); catalysed by Glycerol-3-phosphate acyltransferase 1, mitochondrial (GPAM)
3. Anteisotridecanoyl-CoA + LPA(a-21:0/0:0) => Coenzyme A + PA(a-21:0/a-13:0); catalysed by 1-acyl-sn-glycerol-3-phosphate acyltransferase alpha (AGPAT1)
4. PA(a-21:0/a-13:0) + Water => DG(a-21:0/a-13:0/0:0) + Phosphate; catalysed by Phosphatidate phosphatase LPIN1 (LPIN1)
5. Eicosanoyl-CoA + DG(a-21:0/a-13:0/0:0) => Coenzyme A + TG(a-21:0/a-13:0/20:0); catalysed by Diacylglycerol O-acyltransferase 1 (DGAT1)

## Linked pathways
Glycolysis via Dihydroxyacetone phosphate

## Proteins
Glycerol-3-phosphate acyltransferase 1, mitochondrial (GPAM, Q9HCL2); Glycerol-3-phosphate dehydrogenase [NAD(+)], cytoplasmic (GPD1, P21695); 1-acyl-sn-glycerol-3-phosphate acyltransferase alpha (AGPAT1, Q99943); Diacylglycerol O-acyltransferase 1 (DGAT1, O75907); Phosphatidate phosphatase LPIN1 (LPIN1, Q14693)

## Metabolites
Anteisoheneicosanoyl-CoA; Anteisotridecanoyl-CoA; Coenzyme A; DG(a-21:0/a-13:0/0:0); Dihydroxyacetone phosphate; Eicosanoyl-CoA; Glycerol 3-phosphate; Hydrogen Ion; LPA(a-21:0/0:0); NAD; NADH; PA(a-21:0/a-13:0); Phosphate; TG(a-21:0/a-13:0/20:0); Water

## References
PMID 18238778, PMID 21873652, PMID 16214399, PMID 8944226, PMID 24549054, PMID 7772607, PMID 14702039, PMID 17974005